One subsystem of HB (cumbof/muODE), a genome-scale metabolic model of an organism or community that the file does not name: 8 reactions and 2 genes.

reaction | equation | compartment | EC | gene rule | PMID
4-hydroxybenzaldehyde:NAD+ oxidoreductase | H2O + NAD + p-Hydroxybenzaldehyde ⇌ 2 H+ + NADH + 4-Hydroxybenzoate | cytosol | 1.2.1.28 | DS996851_1_46 | -
Benzaldehyde:NAD+ oxidoreductase | H2O + NAD + Benzaldehyde ⇌ 2 H+ + NADH + Benzoate | cytosol | 1.2.1.28 | DS996851_1_46 | -
Phenylethylalcohol:NAD+ oxidoreductase | NAD + 2-phenylethanol ⇌ H+ + NADH + alpha-Tolualdehyde | cytosol | 1.1.1.1 | DS996846_1_111 | -
4-Hydroxyphenylethanol:NAD+ oxidoreductase | NAD + Tyrosol ⇌ H+ + NADH + 4-Hydroxyphenylacetaldehyde | cytosol | 1.1.1.1 | DS996846_1_111 | -
p-Methylbenzaldehyde:NADP+ oxidoreductase | H2O + NADP + p-Tolualdehyde ⇌ 2 H+ + NADPH + Toluate | cytosol | 1.2.1.7 | DS996851_1_46 | -
rxn03934 | H2O + NADP + o-Tolualdehyde ⇌ 2 H+ + NADPH + o-Toluate | cytosol | 1.2.1.7 | DS996851_1_46 | -
rxn03935 | H2O + NADP + m-Tolualdehyde ⇌ 2 H+ + NADPH + m-toluate | cytosol | 1.2.1.7 | DS996851_1_46 | -
3-hydroxybenzaldehyde:NAD+ oxidoreductase | H2O + NAD + 3-Hydroxybenzaldehyde ⇌ 2 H+ + NADH + 3-Hydroxybenzoate | cytosol | 1.2.1.28 | DS996851_1_46 | -

Subsystem: toluene degradation to benzoate